Tyrosine metabolism in Saccharomyces cerevisiae S288C
Subsystem of Model Exported from COBRA Toolbox (hongzhonglu/yeast_GEM_multi_omics_analysis), a genome-scale metabolic model of Saccharomyces cerevisiae S288C. It holds 9 reactions and 7 genes.

reaction | equation | compartment | EC | gene rule | PMID
r_0186: aldehyde dehydrogenase (tryptophol, NAD) | H+ + indol-3-ylacetaldehyde + NADH => NAD + tryptophol | cytoplasm | - | ADH5 or SFA1 or ADH1 | -
r_0187: aldehyde dehydrogenase (tryptophol, NAD) | H+ + indol-3-ylacetaldehyde + NADH => NAD + tryptophol | cytoplasm | - | ADH4 or ADH3 | -
r_1063: tyrosine transaminase | 3-(4-hydroxyphenyl)pyruvate + L-glutamate <=> 2-oxoglutarate + L-tyrosine | cytoplasm | - | ARO8 | -
r_1065: tyrosine transaminase | 3-(4-hydroxyphenyl)pyruvate + L-glutamate => 2-oxoglutarate + L-tyrosine | cytoplasm | - | AAT2 | -
r_4368: acid phosphatase / phosphotransferase | H2O + O(4)-phospho-L-tyrosine => L-tyrosine + phosphate | cytoplasm | - | - | -
r_4485: 4-Hydroxyphenylpyruvate:oxygen oxidoreductase (hydroxylating,decarboxylating) | 3-(4-hydroxyphenyl)pyruvate + oxygen => CO2 + homogentisate | cytoplasm | - | - | -
r_4486: Homogentisate:oxygen 1,2-oxidoreductase (decyclizing) | oxygen + homogentisate => H+ + 4-maleylacetoacetate | cytoplasm | - | - | -
r_4487: 4-Maleylacetoacetate cis-trans-isomerase | 4-maleylacetoacetate => 4-fumarylacetoacetate | cytoplasm | - | - | -
r_4488: 4-fumarylacetoacetate fumarylhydrolase | H2O + 4-fumarylacetoacetate => fumarate + H+ + acetoacetate | cytoplasm | - | - | -

Genes: ADH5, SFA1, ADH1, ADH4, ADH3, ARO8, AAT2